Biosynthesis of cofactors - Chloroflexus aurantiacus Y-400-fl (part 2 of 2)
KEGG pathway chl01240
Organism: Chloroflexus aurantiacus Y-400-fl (Prokaryotes > Bacteria > Chloroflexota > Chloroflexus)
Projected from a reference pathway through KEGG orthologs, so not all of it need apply to this organism.

Menaquinone biosynthesis, chorismate (+ polyprenyl-PP) => menaquinol (module M00116, partly present)
(4) (1R,6R)-6-Hydroxy-2-succinylcyclohexa-2,4-diene-1-carboxylate => 2-Succinylbenzoate. 2-Succinylbenzoate + H2O <=> (1R,6R)-6-Hydroxy-2-succinylcyclohexa-2,4-diene-1-carboxylate (R04031, EC 4.2.1.113). Catalysed by o-succinylbenzoate synthase: Chy400_0934.
(5) 2-Succinylbenzoate => 2-Succinylbenzoyl-CoA. ATP + 2-Succinylbenzoate + CoA <=> AMP + Diphosphate + 2-Succinylbenzoyl-CoA (R04030, EC 6.2.1.26). Catalysed by o-succinylbenzoate---CoA ligase: Chy400_0103.
(6) 2-Succinylbenzoyl-CoA => 1,4-Dihydroxy-2-naphthoyl-CoA. 2-Succinylbenzoyl-CoA <=> 1,4-Dihydroxy-2-naphthoyl-CoA + H2O (R07263, EC 4.1.3.36). Catalysed by naphthoate synthase: Chy400_0100.
(7) 1,4-Dihydroxy-2-naphthoyl-CoA => 1,4-Dihydroxy-2-naphthoate. Reaction R07262. No gene is listed for this step.
(8) 1,4-Dihydroxy-2-naphthoate + all-trans-Polyprenyl diphosphate => Demethylmenaquinol. all-trans-Polyprenyl diphosphate + 1,4-Dihydroxy-2-naphthoate <=> Demethylmenaquinol + Diphosphate + CO2 (R10757, EC 2.5.1.74). Catalysed by 1,4-dihydroxy-2-naphthoate polyprenyltransferase: Chy400_0101, Chy400_3687.
(9) Demethylmenaquinol => Menaquinol. Demethylmenaquinol + S-Adenosyl-L-methionine <=> Menaquinol + S-Adenosyl-L-homocysteine (R09736, EC 2.1.1.163). Catalysed by demethylmenaquinone methyltransferase / 2-methoxy-6-polyprenyl-1,4-benzoquinol methylase: Chy400_3931.

Pimeloyl-ACP biosynthesis, BioC-BioH pathway, malonyl-ACP => pimeloyl-ACP (module M00572, partly present)
(1) Malonyl-[acyl-carrier protein] => Malonyl-[acp] methyl ester. Reaction R09543. No gene is listed for this step.
(2) Malonyl-[acp] methyl ester => 3-Ketoglutaryl-[acp] methyl ester. Malonyl-[acp] methyl ester + Malonyl-[acyl-carrier protein] <=> 3-Ketoglutaryl-[acp] methyl ester + CO2 + Acyl-carrier protein (R10115, EC 2.3.1.179). Catalysed by 3-oxoacyl-[acyl-carrier-protein] synthase II: Chy400_1221, Chy400_2085.
(3) 3-Ketoglutaryl-[acp] methyl ester => 3-Hydroxyglutaryl-[acp] methyl ester. 3-Ketoglutaryl-[acp] methyl ester + NADPH + H+ <=> 3-Hydroxyglutaryl-[acp] methyl ester + NADP+ (R10116, EC 1.1.1.100). Catalysed by 3-oxoacyl-[acyl-carrier protein] reductase: Chy400_2595, Chy400_2596, Chy400_3436, Chy400_3520, Chy400_3683, Chy400_4075.
(4) 3-Hydroxyglutaryl-[acp] methyl ester => Enoylglutaryl-[acp] methyl ester. 3-Hydroxyglutaryl-[acp] methyl ester <=> Enoylglutaryl-[acp] methyl ester + H2O (R10117, EC 4.2.1.59). Catalysed by 3-hydroxyacyl-[acyl-carrier-protein] dehydratase: Chy400_1555.
(5) Enoylglutaryl-[acp] methyl ester => Glutaryl-[acp] methyl ester. Enoylglutaryl-[acp] methyl ester + NADPH + H+ <=> Glutaryl-[acp] methyl ester + NADP+ (R10118, EC 1.3.1.10). Catalysed by enoyl-[acyl-carrier protein] reductase I: Chy400_3149.
(6) Glutaryl-[acp] methyl ester => 3-Ketopimeloyl-[acp] methyl ester. Glutaryl-[acp] methyl ester + Malonyl-[acyl-carrier protein] <=> 3-Ketopimeloyl-[acp] methyl ester + CO2 + Acyl-carrier protein (R10119, EC 2.3.1.179). Catalysed by 3-oxoacyl-[acyl-carrier-protein] synthase II: Chy400_1221, Chy400_2085.
(7) 3-Ketopimeloyl-[acp] methyl ester => 3-Hydroxypimeloyl-[acp] methyl ester. 3-Ketopimeloyl-[acp] methyl ester + NADPH + H+ <=> 3-Hydroxypimeloyl-[acp] methyl ester + NADP+ (R10120, EC 1.1.1.100). Catalysed by 3-oxoacyl-[acyl-carrier protein] reductase: Chy400_2595, Chy400_2596, Chy400_3436, Chy400_3520, Chy400_3683, Chy400_4075.
(8) 3-Hydroxypimeloyl-[acp] methyl ester => Enoylpimeloyl-[acp] methyl ester. 3-Hydroxypimeloyl-[acp] methyl ester <=> Enoylpimeloyl-[acp] methyl ester + H2O (R10121, EC 4.2.1.59). Catalysed by 3-hydroxyacyl-[acyl-carrier-protein] dehydratase: Chy400_1555.
(9) Enoylpimeloyl-[acp] methyl ester => Pimeloyl-[acyl-carrier protein] methyl ester. Enoylpimeloyl-[acp] methyl ester + NADPH + H+ <=> Pimeloyl-[acyl-carrier protein] methyl ester + NADP+ (R10122, EC 1.3.1.10). Catalysed by enoyl-[acyl-carrier protein] reductase I: Chy400_3149.
(10) Pimeloyl-[acyl-carrier protein] methyl ester => Pimeloyl-[acyl-carrier protein]. Reaction R09725. No gene is listed for this step.

Cobalamin biosynthesis, aerobic, uroporphyrinogen III => precorrin 2 => cobyrinate a,c-diamide (module M00925, partly present)
(1) Uroporphyrinogen III => Precorrin 2. Reaction R03194 (Chy400_0743, Chy400_2771), as in step 1 of module M00924.
(2) Precorrin 2 => Precorrin 3A. S-Adenosyl-L-methionine + Precorrin 2 <=> S-Adenosyl-L-homocysteine + Precorrin 3A + H+ (R03948, EC 2.1.1.130). Catalysed by precorrin-2/cobalt-factor-2 C20-methyltransferase: Chy400_2774.
(3) Precorrin 3A => Precorrin 3B. Reaction R05217. No gene is listed for this step.
(4) Precorrin 3B => Precorrin 4. S-Adenosyl-L-methionine + Precorrin 3B <=> S-Adenosyl-L-homocysteine + Precorrin 4 (R05180, EC 2.1.1.131). Catalysed by cobalt-precorrin 5A hydrolase / cobalt-factor III methyltransferase / precorrin-3B C17-methyltransferase: Chy400_2772.
(5) Precorrin 4 => Precorrin 5. S-Adenosyl-L-methionine + Precorrin 4 <=> S-Adenosyl-L-homocysteine + Precorrin 5 (R05181, EC 2.1.1.133). Catalysed by precorrin-4/cobalt-precorrin-4 C11-methyltransferase: Chy400_2773.
(6) Precorrin 5 => Precorrin 6X. Reaction R05219. No gene is listed for this step.
(7) Precorrin 6X => Precorrin 6Y. Reaction R05150. No gene is listed for this step.
(8) Precorrin 6Y => Precorrin 8X. 2 S-Adenosyl-L-methionine + Precorrin 6Y <=> 2 S-Adenosyl-L-homocysteine + Precorrin 8X + CO2 (R05149, EC 2.1.1.132). Catalysed by precorrin-6B C5,15-methyltransferase / cobalt-precorrin-6B C5,C15-methyltransferase: Chy400_2775.
(9) Precorrin 8X <=> Hydrogenobyrinate (R05177, EC 5.4.99.61). Catalysed by precorrin-8X/cobalt-precorrin-8 methylmutase: Chy400_2777.
(10) Hydrogenobyrinate => Hydrogenobyrinate a,c diamide. Hydrogenobyrinate + 2 L-Glutamine + 2 ATP + 2 H2O <=> Hydrogenobyrinate a,c diamide + 2 Orthophosphate + 2 L-Glutamate + 2 ADP (R05224, EC 6.3.5.9). Catalysed by cobyrinic acid a,c-diamide synthase: Chy400_2770.
(11) Hydrogenobyrinate a,c diamide => Cob(II)yrinate a,c diamide. Hydrogenobyrinate a,c diamide + Cobalt ion + ATP + H2O <=> Cob(II)yrinate a,c diamide + Orthophosphate + ADP + H+ (R05227, EC 6.6.1.2). Catalysed by cobaltochelatase CobN: Chy400_2788.

NAD biosynthesis, aspartate => quinolinate => NAD (module M00115, partly present)
(1) L-Aspartate => Iminoaspartate. L-Aspartate + Oxygen <=> Iminoaspartate + Hydrogen peroxide (R00481, EC 1.4.3.16). Catalysed by L-aspartate oxidase: Chy400_1522.
(2) Iminoaspartate => Quinolinate. Quinolinate + 2 H2O + Orthophosphate <=> Iminoaspartate + Glycerone phosphate (R04292, EC 2.5.1.72). Catalysed by quinolinate synthase: Chy400_1521.
(3) Quinolinate => Nicotinate D-ribonucleotide. Nicotinate D-ribonucleotide + Diphosphate + CO2 <=> Quinolinate + 5-Phospho-alpha-D-ribose 1-diphosphate (R03348, EC 2.4.2.19). Catalysed by nicotinate-nucleotide pyrophosphorylase (carboxylating): Chy400_0971.
(4) Nicotinate D-ribonucleotide => Deamino-NAD+. Reaction R03005. No gene is listed for this step.
(5) Deamino-NAD+ => NAD+. ATP + Deamino-NAD+ + L-Glutamine + H2O <=> AMP + Diphosphate + NAD+ + L-Glutamate (R00257, EC 6.3.5.1). Catalysed by NAD+ synthase (glutamine-hydrolysing): Chy400_1498.

Pantothenate biosynthesis, valine/L-aspartate => pantothenate (module M00119, partly present)
(1) L-Valine <=> 3-Methyl-2-oxobutanoic acid. L-Valine + 2-Oxoglutarate <=> 3-Methyl-2-oxobutanoic acid + L-Glutamate (R01214, EC 2.6.1.42). Catalysed by branched-chain amino acid aminotransferase: Chy400_0524, Chy400_1558.
(2) 3-Methyl-2-oxobutanoic acid => 2-Dehydropantoate. 5,10-Methylenetetrahydrofolate + 3-Methyl-2-oxobutanoic acid + H2O <=> Tetrahydrofolate + 2-Dehydropantoate (R01226, EC 2.1.2.11). Catalysed by 3-methyl-2-oxobutanoate hydroxymethyltransferase: Chy400_2380.
(3) 2-Dehydropantoate => (R)-Pantoate. (R)-Pantoate + NADP+ <=> 2-Dehydropantoate + NADPH + H+ (R02472, EC 1.1.1.169). Catalysed by 2-dehydropantoate 2-reductase: Chy400_2159, Chy400_2202, Chy400_3096, Chy400_3618.
(4) New starting compound: L-Aspartate => beta-Alanine. Reaction R00489. No gene is listed for this step.
(5) (R)-Pantoate + beta-Alanine => Pantothenate. ATP + (R)-Pantoate + beta-Alanine <=> AMP + Diphosphate + Pantothenate (R02473, EC 6.3.2.1). Catalysed by pantoate--beta-alanine ligase: Chy400_2379.

F420 biosynthesis, archaea (module M00378, partly present)
(1) 5-Amino-6-(1-D-ribitylamino)uracil => 5-Amino-5-(4-hydroxybenzyl)-6-(D-ribitylimino)-5,6-dihydrouracil. Reaction R12161. No gene is listed for this step.
(2) 5-Amino-5-(4-hydroxybenzyl)-6-(D-ribitylimino)-5,6-dihydrouracil => 7,8-Didemethyl-8-hydroxy-5-deazariboflavin. Reaction R12162. No gene is listed for this step.
(3) New starting compound: (2S)-2-Phospholactate => (2S)-Lactyl-2-diphospho-5'-guanosine. (2S)-2-Phospholactate + GTP <=> (2S)-Lactyl-2-diphospho-5'-guanosine + Diphosphate (R09397, EC 2.7.7.68). Catalysed by 2-phospho-L-lactate/phosphoenolpyruvate guanylyltransferase: Chy400_0217.
(4) (2S)-Lactyl-2-diphospho-5'-guanosine + 7,8-Didemethyl-8-hydroxy-5-deazariboflavin => Coenzyme F420-0. 7,8-Didemethyl-8-hydroxy-5-deazariboflavin + (2S)-Lactyl-2-diphospho-5'-guanosine <=> Coenzyme F420-0 + GMP (R09398, EC 2.7.8.28). Catalysed by LPPG:FO 2-phospho-L-lactate transferase: Chy400_0218.
(5) Coenzyme F420-0 => Coenzyme F420-1. Coenzyme F420-0 + GTP + L-Glutamate <=> Coenzyme F420-1 + GDP + Orthophosphate (R09399, EC 6.3.2.31). Catalysed by coenzyme F420-0:L-glutamate ligase / coenzyme F420-1:gamma-L-glutamate ligase: Chy400_3900.
(6) Coenzyme F420-1 => Coenzyme F420. Coenzyme F420-1 + GTP + L-Glutamate <=> Coenzyme F420 + GDP + Orthophosphate (R09400, EC 6.3.2.34). Catalysed by coenzyme F420-0:L-glutamate ligase / coenzyme F420-1:gamma-L-glutamate ligase: Chy400_3900.

Further reactions
* 4-Amino-2-methyl-5-(phosphooxymethyl)pyrimidine => 4-Amino-5-hydroxymethyl-2-methylpyrimidine diphosphate. ATP + 4-Amino-2-methyl-5-(phosphooxymethyl)pyrimidine <=> ADP + 4-Amino-5-hydroxymethyl-2-methylpyrimidine diphosphate (R04509, EC 2.7.4.7). Catalysed by hydroxymethylpyrimidine/phosphomethylpyrimidine kinase: Chy400_0399.
* 4-Amino-5-hydroxymethyl-2-methylpyrimidine diphosphate + 2-(2-Carboxy-4-methylthiazol-5-yl)ethyl phosphate => Thiamin monophosphate. 4-Amino-5-hydroxymethyl-2-methylpyrimidine diphosphate + 2-(2-Carboxy-4-methylthiazol-5-yl)ethyl phosphate <=> Thiamin monophosphate + Diphosphate + CO2 (R10712, EC 2.5.1.3). Catalysed by thiamine-phosphate pyrophosphorylase: Chy400_0400.
* 2-Methoxy-6-all-trans-polyprenyl-1,4-benzoquinol => 5-Methoxy-2-methyl-3-(all-trans-polyprenyl)benzene-1,4-diol. S-Adenosyl-L-methionine + 2-Methoxy-6-all-trans-polyprenyl-1,4-benzoquinol <=> S-Adenosyl-L-homocysteine + 5-Methoxy-2-methyl-3-(all-trans-polyprenyl)benzene-1,4-diol (R09737, EC 2.1.1.201). Catalysed by demethylmenaquinone methyltransferase / 2-methoxy-6-polyprenyl-1,4-benzoquinol methylase: Chy400_3931.
* Coproporphyrinogen III => Coproporphyrin III. Coproporphyrinogen III + 3 Oxygen <=> Coproporphyrin III + 3 Hydrogen peroxide (R04178, EC 1.3.3.15). Catalysed by protoporphyrinogen/coproporphyrinogen III oxidase: Chy400_0695.
* 3-Hydroxy-L-kynurenine => 3-Hydroxyanthranilate. 3-Hydroxy-L-kynurenine + H2O <=> 3-Hydroxyanthranilate + L-Alanine (R02668, EC 3.7.1.3). Catalysed by kynureninase: Chy400_1378.
* D-Fructose 6-phosphate => D-Mannose 6-phosphate. D-Mannose 6-phosphate <=> D-Fructose 6-phosphate (R00772, EC 5.3.1.8). Catalysed by mannose-6-phosphate isomerase: Chy400_1989.
* D-Mannose 1-phosphate => GDP-mannose. GTP + D-Mannose 1-phosphate <=> Diphosphate + GDP-mannose (R00885, EC 2.7.7.13). Catalysed by mannose-1-phosphate guanylyltransferase: Chy400_2904.
* 7,8-Dihydroneopterin => 6-(Hydroxymethyl)-7,8-dihydropterin. 7,8-Dihydroneopterin <=> Glycolaldehyde + 6-(Hydroxymethyl)-7,8-dihydropterin (R03504, EC 4.1.2.25). Catalysed by 7,8-dihydroneopterin aldolase/epimerase/oxygenase: Chy400_0168.
* Dihydropteroate => Dihydrofolate. ATP + Dihydropteroate + L-Glutamate <=> ADP + Orthophosphate + Dihydrofolate (R02237, EC 6.3.2.12, 6.3.2.17). Catalysed by dihydrofolate synthase / folylpolyglutamate synthase: Chy400_0465.
* UDP-glucose => UDP-glucuronate. UDP-glucose + H2O + 2 NAD+ <=> UDP-glucuronate + 2 NADH + 2 H+ (R00286, EC 1.1.1.22). Catalysed by UDPglucose 6-dehydrogenase: Chy400_3087.
* 2-Oxo-3-hydroxy-4-phosphobutanoate <=> O-Phospho-4-hydroxy-L-threonine. O-Phospho-4-hydroxy-L-threonine + 2-Oxoglutarate <=> 2-Oxo-3-hydroxy-4-phosphobutanoate + L-Glutamate (R05085, EC 2.6.1.52). Catalysed by phosphoserine aminotransferase: Chy400_1084.
* Thiamin monophosphate => Thiamine. Thiamin monophosphate + H2O <=> Thiamine + Orthophosphate (R02135, EC 3.1.3.1). Catalysed by alkaline phosphatase: Chy400_2737.
* Thiamine => Thiamin diphosphate. ATP + Thiamine <=> AMP + Thiamin diphosphate (R00619, EC 2.7.6.2). Catalysed by thiamine pyrophosphokinase: Chy400_3321.
* D-Ribose 5-phosphate + D-Glyceraldehyde 3-phosphate + L-Glutamine => Pyridoxal phosphate. D-Ribose 5-phosphate + D-Glyceraldehyde 3-phosphate + L-Glutamine <=> Pyridoxal phosphate + L-Glutamate + 3 H2O + Orthophosphate (R10089, EC 4.3.3.6). Catalysed by pyridoxal 5'-phosphate synthase pdxS subunit: Chy400_2403; pyridoxal 5'-phosphate synthase pdxT subunit: Chy400_2404.
* (R)-2-Hydroxybutane-1,2,4-tricarboxylate <=> Homoisocitrate (R09720, EC 4.2.1.114). Catalysed by methanogen homoaconitase large subunit: Chy400_0354; methanogen homoaconitase small subunit: Chy400_0355.
* (R)-(Homo)2-citrate <=> (-)-threo-Iso(homo)2-citrate (R10391, EC 4.2.1.114). Catalysed by methanogen homoaconitase large subunit: Chy400_0354; methanogen homoaconitase small subunit: Chy400_0355.
* (R)-(Homo)3-citrate <=> (-)-threo-Iso(homo)3-citrate (R10394, EC 4.2.1.114). Catalysed by methanogen homoaconitase large subunit: Chy400_0354; methanogen homoaconitase small subunit: Chy400_0355.
* 7,8-Dihydroneopterin 3'-triphosphate => 7,8-Dihydroneopterin. 7,8-Dihydroneopterin 3'-triphosphate + 3 H2O <=> 7,8-Dihydroneopterin + 3 Orthophosphate (R04620, EC 3.1.3.1). Catalysed by alkaline phosphatase: Chy400_2737.
* Phytyl diphosphate + Homogentisate => 2-Methyl-6-phytylquinol. Phytyl diphosphate + Homogentisate <=> 2-Methyl-6-phytylquinol + Diphosphate + CO2 (R07500, EC 2.5.1.115). Catalysed by homogentisate phytyltransferase / homogentisate geranylgeranyltransferase: Chy400_3688.
* Phylloquinone => Phylloquinol. Phylloquinone + NADH + H+ <=> Phylloquinol + NAD+ (R03816, EC 1.6.5.2). Catalysed by NAD(P)H dehydrogenase (quinone): Chy400_2778.
* Heme => Heme O. Heme + H2O + trans,trans-Farnesyl diphosphate <=> Heme O + Diphosphate (R07411, EC 2.5.1.141). Catalysed by heme o synthase: Chy400_0033.
* Heme O => Heme A. Heme O + H2O + 2 Acceptor <=> Heme A + 2 Reduced acceptor (R07412, EC 1.17.99.9). Catalysed by heme a synthase: Chy400_1104.
* GTP => 7,8-Dihydroneopterin 3'-triphosphate. GTP + H2O <=> 7,8-Dihydroneopterin 3'-triphosphate + Formate (R00424, EC 3.5.4.16). Catalysed by GTP cyclohydrolase IA: Chy400_2854.
* 7,8-Dihydroneopterin 3'-triphosphate => 6-Pyruvoyltetrahydropterin. 7,8-Dihydroneopterin 3'-triphosphate <=> 6-Pyruvoyltetrahydropterin + Triphosphate (R04286, EC 4.2.3.12). Catalysed by 6-pyruvoyltetrahydropterin/6-carboxytetrahydropterin synthase: Chy400_0171, Chy400_2853.
* 4-Methyl-5-(2-phosphooxyethyl)thiazole + 4-Amino-5-hydroxymethyl-2-methylpyrimidine diphosphate => Thiamin monophosphate. 4-Amino-5-hydroxymethyl-2-methylpyrimidine diphosphate + 4-Methyl-5-(2-phosphooxyethyl)thiazole <=> Diphosphate + Thiamin monophosphate (R03223, EC 2.5.1.3). Catalysed by thiamine-phosphate pyrophosphorylase: Chy400_0400.
* Menaquinone => Menaquinol. Menaquinone + H+ + NADH <=> Menaquinol + NAD+ (R02964, EC 1.6.5.2). Catalysed by NAD(P)H dehydrogenase (quinone): Chy400_2778.
* NAD+ => NADP+. ATP + NAD+ <=> ADP + NADP+ (R00104, EC 2.7.1.23). Catalysed by NAD+ kinase: Chy400_1167.
* Tetrahydrofolate <=> THF-L-glutamate. ATP + Tetrahydrofolate + L-Glutamate <=> ADP + Orthophosphate + THF-L-glutamate (R00942, EC 6.3.2.17). Catalysed by dihydrofolate synthase / folylpolyglutamate synthase: Chy400_0465.
* UDP-glucuronate <=> UDP-D-galacturonate (R01385, EC 5.1.3.6). Catalysed by UDP-glucuronate 4-epimerase: Chy400_3513.
* Thiamine => 5-(2-Hydroxyethyl)-4-methylthiazole + 4-Amino-5-hydroxymethyl-2-methylpyrimidine. Thiamine + H2O <=> 4-Amino-5-hydroxymethyl-2-methylpyrimidine + 5-(2-Hydroxyethyl)-4-methylthiazole + H+ (R02133, EC 3.5.99.2). Catalysed by thiaminase (transcriptional activator TenA): Chy400_0862.
* 4-Amino-5-hydroxymethyl-2-methylpyrimidine => 4-Amino-2-methyl-5-(phosphooxymethyl)pyrimidine. ATP + 4-Amino-5-hydroxymethyl-2-methylpyrimidine <=> ADP + 4-Amino-2-methyl-5-(phosphooxymethyl)pyrimidine (R03471, EC 2.7.1.49). Catalysed by hydroxymethylpyrimidine/phosphomethylpyrimidine kinase: Chy400_0399.
* 5-(2-Hydroxyethyl)-4-methylthiazole => 4-Methyl-5-(2-phosphooxyethyl)thiazole. ATP + 5-(2-Hydroxyethyl)-4-methylthiazole <=> ADP + 4-Methyl-5-(2-phosphooxyethyl)thiazole (R04448, EC 2.7.1.50). Catalysed by hydroxyethylthiazole kinase: Chy400_0401.
* Enzyme N6-(dihydrolipoyl)lysine <=> Enzyme N6-(lipoyl)lysine. Enzyme N6-(dihydrolipoyl)lysine + NAD+ <=> Enzyme N6-(lipoyl)lysine + NADH + H+ (R07618, EC 1.8.1.4). Catalysed by dihydrolipoyl dehydrogenase: Chy400_3076.
* L-Methionine => S-Adenosyl-L-methionine. Orthophosphate + Diphosphate + S-Adenosyl-L-methionine <=> ATP + L-Methionine + H2O (R00177, EC 2.5.1.6). Catalysed by S-adenosylmethionine synthetase: Chy400_3266.
* Nicotinate => Nicotinate D-ribonucleotide. Nicotinate D-ribonucleotide + Diphosphate + ADP + Orthophosphate <=> Nicotinate + 5-Phospho-alpha-D-ribose 1-diphosphate + ATP + H2O + H+ (R01724, EC 6.3.4.21). Catalysed by nicotinate phosphoribosyltransferase: Chy400_0205.
* Cob(I)alamin => Cobamide coenzyme. ATP + Cob(I)alamin <=> Triphosphate + Cobamide coenzyme (R01492, EC 2.5.1.17). Catalysed by cob(I)alamin adenosyltransferase: Chy400_3730; cob(I)alamin adenosyltransferase: Chy400_2789.
* 3-(4-Hydroxyphenyl)pyruvate => Homogentisate. 3-(4-Hydroxyphenyl)pyruvate + Oxygen <=> Homogentisate + CO2 (R02521, EC 1.13.11.27). Catalysed by 4-hydroxyphenylpyruvate dioxygenase: Chy400_0872.
* L-Cysteine => [Enzyme]-S-sulfanylcysteine. [Enzyme]-cysteine + L-Cysteine <=> [Enzyme]-S-sulfanylcysteine + L-Alanine (R07460, EC 2.8.1.7). Catalysed by cysteine desulfurase: Chy400_1572.
* Octanoic acid => [Lipoyl-carrier protein E2]-N6-octanoyl-L-lysine. ATP + Octanoic acid + Lipoyl-carrier protein E2 <=> [Lipoyl-carrier protein E2]-N6-octanoyl-L-lysine + AMP + Diphosphate (R12429, EC 6.3.1.20). Catalysed by lipoate---protein ligase: Chy400_4194.
* THF-polyglutamate <=> THF-polyglutamate. ATP + THF-polyglutamate(n) + L-Glutamate <=> ADP + Orthophosphate + THF-polyglutamate(n+1) (R04241, EC 6.3.2.17). Catalysed by dihydrofolate synthase / folylpolyglutamate synthase: Chy400_0465.

Modules complete in this genome
* Adenine ribonucleotide biosynthesis, IMP => ADP,ATP (M00049)
* Pyrimidine ribonucleotide biosynthesis, UMP => UDP/UTP,CDP/CTP (M00052)
* C1-unit interconversion, prokaryotes (M00140)
* Coenzyme A biosynthesis, pantothenate => CoA (M00120)
* Cobalamin biosynthesis, cobyrinate a,c-diamide => cobalamin (M00122)
* Lipoic acid biosynthesis, plants and bacteria, octanoyl-ACP => dihydrolipoyl-E2/H (M00881)
* Molybdenum cofactor biosynthesis, GTP => molybdenum cofactor (M00880)
* Pyridoxal phosphate biosynthesis, R5P + glyceraldehyde-3P + glutamine => pyridoxal-P (M00916)
